Lysine metabolism in Megasphaera nov ERR1022370
Subsystem of AGORA2 Megasphaera nov ERR1022370, a genome-scale metabolic model of Megasphaera nov ERR1022370, version 2.01. It holds 6 reactions and 7 genes.
Reactions are grouped by the subsystem they have in other AGORA2 strains.

reaction | equation | compartment | EC | gene rule | PMID
N-acetyl-L,L-diaminopimelate deacetylase | H2O + N6-Acetyl-LL-2,6-diaminoheptanedioate <=> LL-2,6-Diaminoheptanedioate + Acetate | cytoplasm | 3.5.1.47 | ERR1022370.contigs.RAST.CDS.876 or ERR1022370.contigs.RAST.CDS.657 or ERR1022370.contigs.RAST.CDS.73 | -
L,L-diaminopimelate aminotransferase | LL-2,6-Diaminoheptanedioate + 2-Oxoglutarate <=> L-glutamate + H2O + H+ + 2,3,4,5-Tetrahydrodipicolinate | cytoplasm | 2.6.1.83 | ERR1022370.contigs.RAST.CDS.2226 | -
diaminopimelate epimerase | LL-2,6-Diaminoheptanedioate <=> meso-2,6-Diaminoheptanedioate | cytoplasm | 5.1.1.7 | ERR1022370.contigs.RAST.CDS.1018 | -
diaminopimelate decarboxylase | meso-2,6-Diaminoheptanedioate + H+ => CO2 + L-lysine | cytoplasm | 4.1.1.20 | ERR1022370.contigs.RAST.CDS.277 | -
lysine decarboxylase | H+ + L-lysine => 1,5-Diaminopentane + CO2 | cytoplasm | 4.1.1.18 | ERR1022370.contigs.RAST.CDS.376 | -
L-2-Amino-6-oxopimelate conversion to 2,3,4,5-Tetrahydrodipicolinate (spontaneous) | L-2-Amino-6-oxopimelate => H2O + H+ + 2,3,4,5-Tetrahydrodipicolinate | cytoplasm | - | - | -

Genes: ERR1022370.contigs.RAST.CDS.2226, ERR1022370.contigs.RAST.CDS.876, ERR1022370.contigs.RAST.CDS.657, ERR1022370.contigs.RAST.CDS.73, ERR1022370.contigs.RAST.CDS.277, ERR1022370.contigs.RAST.CDS.1018, ERR1022370.contigs.RAST.CDS.376